One subsystem of Gut microbiome atlas model msp_0878, a genome-scale metabolic model of Bifidobacterium gallinarum == saeculare  (metagenomic species pangenome msp_0878): 16 reactions.
The model file names no subsystems; reactions are grouped by the subsystem or pathway that their identifiers have in BiGG, VMH, KEGG or MetaCyc, so a group may be only a fragment of its pathway.

- 2 NAD + CoA + Mevalonic acid <=> 2 NADH + 2 H+ + HMG-CoA in the cytosol. (R)-Mevalonate:NAD+ oxidoreductase (CoA-acetylating) (EC 1.1.1.88), no gene assigned.
- ATP + 5-phosphomevalonate <=> ADP + 5-diphosphomevalonate in the cytosol. ATP:(R)-5-phosphomevalonate phosphotransferase (EC 2.7.4.2), no gene assigned.
- ATP + 5-diphosphomevalonate => ADP + Phosphate + CO2 + Isopentenyldiphosphate in the cytosol. ATP:(R)-5-diphosphomevalonate carboxy-lyase (dehydrating) (EC 4.1.1.33), no gene assigned.
- Isopentenyldiphosphate <=> DMAPP in the cytosol. Isopentenyl-diphosphate delta3-delta2-isomerase (EC 5.3.3.2), no gene assigned.
- Isopentenyldiphosphate + DMAPP => PPi + Geranyldiphosphate in the cytosol. Dimethylallyl-diphosphate:isopentenyl-diphosphate (EC 2.5.1.1, 2.5.1.10, 2.5.1.29), no gene assigned.
- Isopentenyldiphosphate + Geranyldiphosphate => PPi + Farnesyldiphosphate in the cytosol. Geranyl-diphosphate:isopentenyl-diphosphate geranyltrans-transferase (EC 2.5.1.1, 2.5.1.10, 2.5.1.29), no gene assigned.
- Isopentenyldiphosphate + Farnesyldiphosphate => PPi + Geranylgeranyl diphosphate in the cytosol. trans,trans-Farnesyl-diphosphate:isopentenyl-diphosphate (EC 2.5.1.29), no gene assigned.
- 7 Isopentenyldiphosphate + Farnesyldiphosphate => 7 PPi + all trans Decaprenyl diphosphate in the cytosol. decaprenyl synthase (EC 2.5.1.91), no gene assigned.
- 7 Isopentenyldiphosphate + trans,trans,cis-Geranylgeranyl diphosphate => 7 PPi + Bactoprenyl diphosphate in the cytosol. di-trans,poly-cis-Decaprenyl-diphosphate:isopentenyl-diphosphate (EC 2.5.1.31), no gene assigned.
- CTP + 2-C-methyl-D-erythritol4-phosphate <=> PPi + 4--cytidine5-diphospho-2-C-methyl-D-erythritol in the cytosol. CTP: 2-C-Methyl-D-erythritol 4-phosphate cytidylyltransferase (EC 2.7.7.60), no gene assigned.
- ATP + 4--cytidine5-diphospho-2-C-methyl-D-erythritol <=> ADP + 2-phospho-4--cytidine5-diphospho-2-C-methyl-D-erythritol in the cytosol. ATP: 4-(Cytidine 5'-diphospho)-2-C-methyl-D-erythritol (EC 2.7.1.148), no gene assigned.
- CMP + 2-C-methyl-D-erythritol2-4-cyclodiphosphate => 2-phospho-4--cytidine5-diphospho-2-C-methyl-D-erythritol in the cytosol. 2-Phospho-4-(cytidine 5'-diphospho)-2-C-methyl-D-erythritol (EC 4.6.1.12), no gene assigned.
- NADP + 2-C-methyl-D-erythritol4-phosphate <=> NADPH + H+ + 1-deoxy-D-xylulose5-phosphate in the cytosol. 1-Deoxy-D-xylulose-5-phosphate isomeroreductase (EC 1.1.1.267), no gene assigned.
- 2-C-methyl-D-erythritol2-4-cyclodiphosphate + 2 Reducedferredoxin <=> H2O + 1-Hydroxy-2-methyl-2-butenyl 4-diphosphate + 2 Oxidizedferredoxin in the cytosol. (E)-4-hydroxy-3-methylbut-2-en-1-yl-diphosphate:oxidized ferredoxinoxidoreductase (hydrating) (EC 1.17.7.1), no gene assigned.
- NADPH + H+ + 1-Hydroxy-2-methyl-2-butenyl 4-diphosphate => H2O + NADP + Isopentenyldiphosphate in the cytosol. isopentenyl-diphosphate:NAD(P)+ oxidoreductase (EC 1.17.1.2), no gene assigned.
- NADH + H+ + 1-Hydroxy-2-methyl-2-butenyl 4-diphosphate => H2O + NAD + DMAPP in the cytosol. 1-hydroxy-2-methyl-2-(E)-butenyl 4-diphosphate reductase (dmpp) (EC 1.17.1.2), no gene assigned.

Subsystem: Terpenoid backbone biosynthesis